Cardiolipin Biosynthesis CL(16:0/19:0/a-21:0/25:0) (SMP0206864)

Organism: Homo sapiens
Category: Metabolite Pathway / Metabolic

Summary:
Cardiolipin (CL) is an important component of the inner mitochondrial membrane where it constitutes about 20% of the total lipid composition. It is essential for the optimal function of numerous enzymes that are involved in mitochondrial energy metabolism (Wikipedia). Cardiolipin biosynthesis occurs mainly in the mitochondria, but there also exists an alternative synthesis route for CDP-diacylglycerol that takes place in the endoplasmic reticulum. This second route may supplement this pathway. All membrane-localized enzymes are coloured dark green in the image. First, dihydroxyacetone phosphate (or glycerone phosphate) from glycolysis is used by the cytosolic enzyme glycerol-3-phosphate dehydrogenase [NAD(+)] to synthesize sn-glycerol 3-phosphate. Second, the mitochondrial outer membrane enzyme glycerol-3-phosphate acyltransferase esterifies an acyl-group to the sn-1 position of sn-glycerol 3-phosphate to form 1-acyl-sn-glycerol 3-phosphate (lysophosphatidic acid or LPA). Third, the enzyme 1-acyl-sn-glycerol-3-phosphate acyltransferase converts LPA into phosphatidic acid (PA or 1,2-diacyl-sn-glycerol 3-phosphate) by esterifying an acyl-group to the sn-2 position of the glycerol backbone. PA is then transferred to the inner mitochondrial membrane to continue cardiolipin synthesis. Fourth, magnesium-dependent phosphatidate cytidylyltransferase catalyzes the conversion of PA into CDP-diacylglycerol. Fifth, CDP-diacylglycerol--glycerol-3-phosphate 3-phosphatidyltransferase synthesizes phosphatidylglycerophosphate (PGP). Sixth, phosphatidylglycerophosphatase and protein-tyrosine phosphatase dephosphorylates PGP to form phosphatidylglycerol (PG). Last, cardiolipin synthase catalyzes the synthesis of cardiolipin by transferring a phosphatidyl group from a second CDP-diacylglycerol to PG. It requires a divalent metal cation cofactor.

References:
PMID 16678169, PMID 21173190, PMID 22409430, PMID 18238778, PMID 24549054, PMID 7772607, PMID 14702039, PMID 17974005